Cardiolipin Biosynthesis CL(18:0/18:1(9Z)/18:0/22:6(4Z,7Z,10Z,13Z,16Z,19Z)) (SMP0069612, PW070625)

Organism: Mus musculus
Category: Metabolic

Reactions and transport
1. NADH + Dihydroxyacetone phosphate + Hydrogen Ion => NAD + Glycerol 3-phosphate; catalysed by Glycerol-3-phosphate dehydrogenase [NAD(+)], cytoplasmic (Gpd1)
2. Stearoyl-CoA + Glycerol 3-phosphate => Coenzyme A + LPA(18:0/0:0); catalysed by Glycerol-3-phosphate acyltransferase 1, mitochondrial (Gpam)
3. LPA(18:0/0:0) + Oleoyl-CoA => Coenzyme A + PA(18:0/18:1(9Z)); catalysed by 1-acyl-sn-glycerol-3-phosphate acyltransferase epsilon (Agpat5)
4. Transport: PA(18:0/18:1(9Z)) [Mitochondrial Outer Membrane] => PA(18:0/18:1(9Z)) [Mitochondrial Inner Membrane]
5. Cytidine triphosphate + PA(18:0/18:1(9Z)) => CDP-DG(18:0/18:1(9Z)) + Pyrophosphate; catalysed by Phosphatidate cytidylyltransferase 2 (Cds2); EC 2.7.7.41
6. CDP-DG(18:0/18:1(9Z)) + Glycerol 3-phosphate => Cytidine monophosphate + PGP(18:0/18:1(9Z)); catalysed by CDP-diacylglycerol--glycerol-3-phosphate 3-phosphatidyltransferase, mitochondrial (Pgs1); EC 2.7.8.5
7. Water + PGP(18:0/18:1(9Z)) => PG(18:0/18:1(9Z)) + Phosphate; catalysed by Phosphatidylglycerophosphatase and protein-tyrosine phosphatase 1 (Ptpmt1)
8. PG(18:0/18:1(9Z)) + CDP-DG(18:0/22:6(4Z,7Z,10Z,13Z,16Z,19Z)) => Cytidine monophosphate + CL(18:0/18:1(9Z)/18:0/22:6(4Z,7Z,10Z,13Z,16Z,19Z)); catalysed by Cardiolipin synthase (CMP-forming) (Crls1)

Linked pathways
Glycolysis via Dihydroxyacetone phosphate

Proteins
Glycerol-3-phosphate acyltransferase 1, mitochondrial (Gpam, Q61586); Phosphatidylglycerophosphatase and protein-tyrosine phosphatase 1 (Ptpmt1, Q66GT5); CDP-diacylglycerol--glycerol-3-phosphate 3-phosphatidyltransferase, mitochondrial (Pgs1, Q8BHF7); Phosphatidate cytidylyltransferase 2 (Cds2, Q99L43); 1-acyl-sn-glycerol-3-phosphate acyltransferase epsilon (Agpat5, Q9D1E8); Cardiolipin synthase (CMP-forming) (Crls1, Q80ZM8); Glycerol-3-phosphate dehydrogenase [NAD(+)], cytoplasmic (Gpd1, P13707)

Metabolites
CDP-DG(18:0/18:1(9Z)); CDP-DG(18:0/22:6(4Z,7Z,10Z,13Z,16Z,19Z)); CL(18:0/18:1(9Z)/18:0/22:6(4Z,7Z,10Z,13Z,16Z,19Z)); Coenzyme A; Cytidine monophosphate; Cytidine triphosphate; Dihydroxyacetone phosphate; Glycerol 3-phosphate; Hydrogen Ion; LPA(18:0/0:0); NAD; NADH; Oleoyl-CoA; PA(18:0/18:1(9Z)); PG(18:0/18:1(9Z)); PGP(18:0/18:1(9Z)); Phosphate; Pyrophosphate; Stearoyl-CoA; Water

Description
Cardiolipin (CL) is an important component of the inner mitochondrial membrane where it constitutes about 20% of the total lipid composition. It is essential for the optimal function of numerous enzymes that are involved in mitochondrial energy metabolism (Wikipedia). Cardiolipin biosynthesis occurs mainly in the mitochondria, but there also exists an alternative synthesis route for CDP-diacylglycerol that takes place in the endoplasmic reticulum. This second route may supplement this pathway. All membrane-localized enzymes are coloured dark green in the image. First, dihydroxyacetone phosphate (or glycerone phosphate) from glycolysis is used by the cytosolic enzyme glycerol-3-phosphate dehydrogenase [NAD(+)] to synthesize sn-glycerol 3-phosphate. Second, the mitochondrial outer membrane enzyme glycerol-3-phosphate acyltransferase esterifies an acyl-group to the sn-1 position of sn-glycerol 3-phosphate to form 1-acyl-sn-glycerol 3-phosphate (lysophosphatidic acid or LPA). Third, the enzyme 1-acyl-sn-glycerol-3-phosphate acyltransferase converts LPA into phosphatidic acid (PA or 1,2-diacyl-sn-glycerol 3-phosphate) by esterifying an acyl-group to the sn-2 position of the glycerol backbone. PA is then transferred to the inner mitochondrial membrane to continue cardiolipin synthesis. Fourth, magnesium-dependent phosphatidate cytidylyltransferase catalyzes the conversion of PA into CDP-diacylglycerol. Fifth, CDP-diacylglycerol--glycerol-3-phosphate 3-phosphatidyltransferase synthesizes phosphatidylglycerophosphate (PGP). Sixth, phosphatidylglycerophosphatase and protein-tyrosine phosphatase dephosphorylates PGP to form phosphatidylglycerol (PG). Last, cardiolipin synthase catalyzes the synthesis of cardiolipin by transferring a phosphatidyl group from a second CDP-diacylglycerol to PG. It requires a divalent metal cation cofactor.